Membrane Lipid Metabolism in Porphyromonas gingivalis ATCC 33277
Subsystem of EMBL GEMs Porphyromonas gingivalis ATCC 33277, a genome-scale metabolic model of Porphyromonas gingivalis ATCC 33277. It holds 38 reactions and 6 genes.
The model file names no subsystems; reactions are grouped by the subsystem or pathway that their identifiers have in BiGG, VMH, KEGG or MetaCyc, so a group may be only a fragment of its pathway.

1. Acyl-CoA dehydrogenase (butanoyl-CoA) (ACOAD1f), EC 1.3.99.3
   Butanoyl-CoA + FAD ⇌ Crotonoyl-CoA + FADH2  (cytosol)
   Genes: PGN_RS05625 [WP_012458080_1]

2. 3-hydroxyacyl-CoA dehydratase (3-hydroxybutanoyl-CoA) (ECOAH1), EC 4.2.1.55
   (S)-3-Hydroxybutanoyl-CoA ⇌ Crotonoyl-CoA + H2O  (cytosol)
   Genes: PGN_RS05640 [WP_012458081_1]

3. Acyl-CoA dehydrogenase (hexanoyl-CoA) (ACOAD2f), EC 1.3.99.3
   FAD + Hexanoyl-CoA (n-C6:0CoA) ⇌ FADH2 + Trans-Hex-2-enoyl-CoA  (cytosol)
   Genes: PGN_RS05625 [WP_012458080_1]

4. 3-hydroxyacyl-CoA dehydratase (3-hydroxyhexanoyl-CoA) (ECOAH2), EC 4.2.1.74
   (S)-3-Hydroxyhexanoyl-CoA ⇌ H2O + Trans-Hex-2-enoyl-CoA  (cytosol)
   Genes: PGN_RS05640 [WP_012458081_1]

5. Acyl-CoA dehydrogenase (octanoyl-CoA) (ACOAD3f), EC 1.3.99.3
   FAD + Octanoyl-CoA (n-C8:0CoA) ⇌ FADH2 + Trans-Oct-2-enoyl-CoA  (cytosol)
   Genes: PGN_RS05625 [WP_012458080_1]

6. 3-hydroxyacyl-CoA dehydratase (3-hydroxyoctanoyl-CoA) (ECOAH3), EC 4.2.1.74
   (S)-3-Hydroxyoctanoyl-CoA ⇌ H2O + Trans-Oct-2-enoyl-CoA  (cytosol)
   Genes: PGN_RS05640 [WP_012458081_1]

7. Acyl-CoA dehydrogenase (decanoyl-CoA) (ACOAD4f), EC 1.3.99.3
   Decanoyl-CoA (n-C10:0CoA) + FAD ⇌ Trans-Dec-2-enoyl-CoA + FADH2  (cytosol)
   Genes: PGN_RS05625 [WP_012458080_1]

8. 3-hydroxyacyl-CoA dehydratase (3-hydroxydecanoyl-CoA) (ECOAH4), EC 4.2.1.74
   (S)-3-Hydroxydecanoyl-CoA ⇌ Trans-Dec-2-enoyl-CoA + H2O  (cytosol)
   Genes: PGN_RS05640 [WP_012458081_1]

9. Acyl-CoA dehydrogenase (dodecanoyl-CoA) (ACOAD5f), EC 1.3.99.3
   Dodecanoyl-CoA (n-C12:0CoA) + FAD → Trans-Dodec-2-enoyl-CoA + FADH2  (cytosol)
   Genes: PGN_RS05625 [WP_012458080_1]

10. 3-hydroxyacyl-CoA dehydratase (3-hydroxydodecanoyl-CoA) (ECOAH5), EC 4.2.1.74
   (S)-3-Hydroxydodecanoyl-CoA ⇌ Trans-Dodec-2-enoyl-CoA + H2O  (cytosol)
   Genes: PGN_RS05640 [WP_012458081_1]

11. Acyl-CoA dehydrogenase (tetradecanoyl-CoA) (ACOAD6f), EC 1.3.99.3
   FAD + Tetradecanoyl-CoA (n-C14:0CoA) ⇌ FADH2 + Trans-Tetradec-2-enoyl-CoA  (cytosol)
   Genes: PGN_RS05625 [WP_012458080_1]

12. 3-cis-2-trans-enoyl-CoA isomerase (CTECOAI6), EC 5.3.3.8
   Tetradecenoyl-CoA (n-C14:1CoA) ⇌ Trans-Tetradec-2-enoyl-CoA  (cytosol)
   Genes: PGN_RS05640 [WP_012458081_1]

13. 3-hydroxyacyl-CoA dehydratase (3-hydroxytetradecanoyl-CoA) (ECOAH6), EC 4.2.1.74
   (S)-3-Hydroxytetradecanoyl-CoA ⇌ H2O + Trans-Tetradec-2-enoyl-CoA  (cytosol)
   Genes: PGN_RS05640 [WP_012458081_1]

14. Acyl-CoA dehydrogenase (octadecanoyl-CoA) (ACOAD8f)
   FAD + Stearoyl-CoA (n-C18:0CoA) ⇌ FADH2 + Trans-Octadec-2-enoyl-CoA  (cytosol)
   Genes: PGN_RS05625 [WP_012458080_1]

15. 3-cis-2-trans-enoyl-CoA isomerase (CTECOAI8), EC 5.3.3.8
   Octadecenoyl-CoA (n-C18:1CoA) ⇌ Trans-Octadec-2-enoyl-CoA  (cytosol)
   Genes: PGN_RS05640 [WP_012458081_1]

16. 3-hydroxyacyl-CoA dehydratase (3-hydroxyoctadecanoyl-CoA) (ECOAH8), EC 4.2.1.134
   (S)-3-Hydroxyoctadecanoyl-CoA ⇌ H2O + Trans-Octadec-2-enoyl-CoA  (cytosol)
   Genes: PGN_RS05640 [WP_012458081_1]

17. 3-cis-2-trans-enoyl-CoA isomerase (CTECOAI7), EC 5.3.3.8
   Hexadecenoyl-CoA (n-C16:1CoA) ⇌ Trans-Hexadec-2-enoyl-CoA  (cytosol)
   Genes: PGN_RS05640 [WP_012458081_1]

18. Acyl-CoA dehydrogenase (hexadecanoyl-CoA) (ACOAD7f), EC 1.3.99.3
   FAD + Palmitoyl-CoA (n-C16:0CoA) ⇌ FADH2 + Trans-Hexadec-2-enoyl-CoA  (cytosol)
   Genes: PGN_RS05625 [WP_012458080_1]

19. 3-hydroxyacyl-CoA dehydratase (3-hydroxyhexadecanoyl-CoA) (ECOAH7), EC 4.2.1.74
   (S)-3-Hydroxyhexadecanoyl-CoA ⇌ H2O + Trans-Hexadec-2-enoyl-CoA  (cytosol)
   Genes: PGN_RS05640 [WP_012458081_1]

20. 3-hydroxyacyl-CoA dehydrogenase (acetoacetyl-CoA) (HACD1), EC 1.1.1.35
   Acetoacetyl-CoA + H+ + NADH ⇌ (S)-3-Hydroxybutanoyl-CoA + NAD+  (cytosol)
   Genes: PGN_RS05645 [WP_012458082_1]

21. 3-hydroxyacyl-CoA dehydrogenase (3-oxohexanoyl-CoA) (HACD2), EC 1.1.1.35
   3-Oxohexanoyl-CoA + H+ + NADH ⇌ (S)-3-Hydroxyhexanoyl-CoA + NAD+  (cytosol)
   Genes: PGN_RS05645 [WP_012458082_1]

22. 3-hydroxyacyl-CoA dehydrogenase (3-oxooctanoyl-CoA) (HACD3), EC 1.1.1.35
   3-Oxooctanoyl-CoA + H+ + NADH ⇌ (S)-3-Hydroxyoctanoyl-CoA + NAD+  (cytosol)
   Genes: PGN_RS05645 [WP_012458082_1]

23. 3-hydroxyacyl-CoA dehydrogenase (3-oxododecanoyl-CoA) (HACD5), EC 1.1.1.35
   3-Oxododecanoyl-CoA + H+ + NADH ⇌ (S)-3-Hydroxydodecanoyl-CoA + NAD+  (cytosol)
   Genes: PGN_RS05645 [WP_012458082_1]

24. 3-hydroxyacyl-CoA dehydrogenase (3-oxotetradecanoyl-CoA) (HACD6), EC 1.1.1.35
   3-Oxotetradecanoyl-CoA + H+ + NADH ⇌ (S)-3-Hydroxytetradecanoyl-CoA + NAD+  (cytosol)
   Genes: PGN_RS05645 [WP_012458082_1]

25. 3-hydroxyacyl-CoA dehydrogenase (3-oxohexadecanoyl-CoA) (HACD7), EC 1.1.1.35
   3-Oxohexadecanoyl-CoA + H+ + NADH ⇌ (S)-3-Hydroxyhexadecanoyl-CoA + NAD+  (cytosol)
   Genes: PGN_RS05645 [WP_012458082_1]

26. Acetyl-CoA C-acyltransferase (octanoyl-CoA) (r) (ACACT4r), EC 2.3.1.9
   Acetyl-CoA + Octanoyl-CoA (n-C8:0CoA) ⇌ 3-Oxodecanoyl-CoA + CoA  (cytosol)

27. 3-hydroxyacyl-CoA dehydrogenase (3-oxodecanoyl-CoA) (HACD4), EC 1.1.1.35
   3-Oxodecanoyl-CoA + H+ + NADH ⇌ (S)-3-Hydroxydecanoyl-CoA + NAD+  (cytosol)
   Genes: PGN_RS05645 [WP_012458082_1]

28. Acetyl-CoA acyltransferase (hexadecanoyl-CoA), (r) (ACACT8r)
   3-Oxooctadecanoyl-CoA + CoA ⇌ Acetyl-CoA + Palmitoyl-CoA (n-C16:0CoA)  (cytosol)

29. Acetyl-CoA carboxylase (ACCOAC), EC 6.4.1.2
   Acetyl-CoA + ATP + Bicarbonate → ADP + H+ + Malonyl-CoA + Phosphate  (cytosol)

30. Malonyl-CoA-ACP transacylase (MCOATA), EC 2.3.1.86
   Acyl carrier protein + Malonyl-CoA ⇌ CoA + Malonyl-[acyl-carrier protein]  (cytosol)

31. Beta-ketoacyl-ACP synthase (KAS14), EC 2.3.1.86
   Acetyl-ACP + H+ + Malonyl-[acyl-carrier protein] → Acyl carrier protein + Acetoacetyl-ACP + CO2  (cytosol)
   Genes: fabF [WP_004584734_1] or PGN_RS00875 [WP_012457314_1]

32. Acetyl-CoA ACP transacylase (ACOATA), EC 2.3.1.86
   Acyl carrier protein + Acetyl-CoA ⇌ Acetyl-ACP + CoA  (cytosol)
   Genes: fabF [WP_004584734_1] or PGN_RS00875 [WP_012457314_1]

33. Beta-ketoacyl-ACP synthase (2) (KAS15), EC 2.3.1.180
   Acetyl-CoA + H+ + Malonyl-[acyl-carrier protein] → Acetoacetyl-ACP + CO2 + CoA  (cytosol)
   Genes: fabF [WP_004584734_1] or PGN_RS00875 [WP_012457314_1]

34. Malonyl-ACP decarboxylase (MACPD), EC 4.1.1.87
   H+ + Malonyl-[acyl-carrier protein] → Acetyl-ACP + CO2  (cytosol)
   Genes: fabF [WP_004584734_1] or PGN_RS00875 [WP_012457314_1]

35. CDP-Diacylglycerol pyrophostatase (Ecoli) (CDAPPA_EC)
   H2O + 0.02 CDPdiacylglycerol (E coli) → CMP + 2 H+ + 0.02 Phosphatidate (E.coli)  (cytosol)

36. CDP-Diacylglycerol synthetase (Ecoli) (DASYN_EC)
   CTP + H+ + 0.02 Phosphatidate (E.coli) ⇌ Diphosphate + 0.02 CDPdiacylglycerol (E coli)  (cytosol)
   Genes: PGN_RS00195 [WP_004583444_1]

37. 3-hydroxyacyl-CoA dehydrogenase (3-oxooctadecanoyl-CoA), peroxisomal (HACD8), EC 1.1.1.35
   3-Oxooctadecanoyl-CoA + H+ + NADH ⇌ (S)-3-Hydroxyoctadecanoyl-CoA + NAD+  (cytosol)
   Genes: PGN_RS05645 [WP_012458082_1]

38. 3-hydroxyacyl-CoA dehydrogenase (3-oxooctadecanoyl-CoA) (HACD8i), EC 1.1.1.35
   (S)-3-Hydroxyoctadecanoyl-CoA + NAD+ → 3-Oxooctadecanoyl-CoA + H+ + NADH  (cytosol)